ABC transporters - Arthrobacter sp. Rue61a
KEGG pathway arr02010
Organism: Arthrobacter sp. Rue61a (Prokaryotes > Bacteria > Actinomycetota > Arthrobacter)
Genes are placed on KEGG's reference pathway by orthology. The organism may not use every step.
Class: Environmental Information Processing > Membrane transport

Interactions and regulation (reference wiring, genes placed by orthology)
  Key: -> activation, -| inhibition, => induced expression, =| repressed expression, --- binding, -+- dissociation, ..> indirect effect, -/- lost interaction, ... state change.
  Orthophosphate is linked to the complex of pstB + pstA + pstC + pstS (relation type not given)
  Orthophosphoric monoester is linked to the complex of phnC + phnE + phnD (relation type not given)
  Alkanesulfonate is linked to the complex of ssuB/ARUE_232p01210 [ssuB]/ARUE_c32350 [ssuB] + ssuC1/ARUE_232p01200 [ssuC]/ARUE_c32340 [ssuC] + ARUE_232p01220 [ssuA]/ARUE_c13560 [ssuA]/ARUE_c32360 [ssuA] (relation type not given)
  Lipo-oligosaccharide is linked to the complex of nodI1 + nodJ/ARUE_c11660 [nodJ] (relation type not given)
  Hemine is linked to the complex of ARUE_c43160 [hrtA] + ARUE_c43150 [hrtB] (relation type not given)
  Fe3+ is linked to the complex of ARUE_c07040 [afuC]/ARUE_c20480 [afuC] + ARUE_c07050 [afuB]/ARUE_c20490 [afuB] + ARUE_c07060 [afuA]/ARUE_c20500 [afuA] (relation type not given)
  Molybdate is linked to the complex of modC + modB + modA (relation type not given)
  L-Cystine is linked to the complex of tcyC1 + tcyB + tcyA (relation type not given)
  L-Glutamate is linked to the complex of gluA + gluD + glnM1 + gluB (relation type not given)
  Maltose/Maltodextrin is linked to ugpC1 (relation type not given)
  Betaine/Choline/L-Proline is linked to the complex of opuCA1/opuCA2/ARUE_c39830 [opuA] + yehY group (yehY, opuBB, proZ, proW, ARUE_c39810 [opuBD], ARUE_c39820 [opuBD]) + osmF/proX/ARUE_c39800 [opuC] (relation type not given)
  Galactose oligosaccharide/Cyclomaltodextrin/Maltodextrin is linked to the complex of ugpC1 + ganQ + malF + malE (relation type not given)
  L-Valine/L-Leucine/L-Isoleucine is linked to the complex of braG + livG + braE + ARUE_c12120 [livH] + braC (relation type not given)
  Melibiose/Raffinose/Isomaltotriose is linked to the complex of ugpC1 + yurM1 group (yurM1, yurM3, msmG, ARUE_c14510 [msmG], ARUE_c17700 [msmG], ARUE_c18490 [msmG]) + yurN1 group (yurN1, yurN4, yurN5, msmF, ARUE_c17690 [msmF], ARUE_c18480 [msmF]) + yurO1 group (yurO1, yurO2, ARUE_c08970 [msmE], ARUE_c17680 [msmE], ARUE_c18500 [msmE], ARUE_c31620 [msmE]) (relation type not given)
  Mannitol/D-Sorbitol is linked to ugpC1 (relation type not given)
  Sucrose/Maltose/alpha,alpha-Trehalose is linked to the complex of aglE + ugpC1 + aglG + aglF (relation type not given)
  Aldotetraouronic acid is linked to the complex of lplC/ytcP + lplB1/lplB2 + lplA/ARUE_c10820 [lplA] (relation type not given)
  Oligopeptide is linked to the complex of gsiA3 + oppC + dppB2 + oppA (relation type not given)
  alpha,alpha-Trehalose/Maltose is linked to the complex of ARUE_c36150 [thuG] + ARUE_c36160 [thuF] + ARUE_c36170 [thuE] (relation type not given)
  N-Acetyl-D-glucosamine is linked to the complex of yurM2 + yurN2 + ARUE_c05800 [ngcE] (relation type not given)
  Glutathione is linked to the complex of ARUE_c40180 [gsiA] + ARUE_c40190 [gsiD] + ARUE_c40200 [gsiC] + ARUE_c40170 [gsiB] (relation type not given)
  Cellobiose is linked to the complex of ugpC1 + araQ1 + lacF1 + ARUE_c00860 [cebE] (relation type not given)
  alpha-1,5-L-Arabinobiose/alpha-1,5-L-Arabinotriose/alpha-1,5-L-Arabinotetraose is linked to ugpC1 (relation type not given)
  Chitobiose is linked to the complex of ARUE_c42350 [dasC] + ARUE_c42360 [dasB] + ARUE_c42370 [dasA] + ugpC1 (relation type not given)
  Manganese is linked to the complex of ARUE_c34090 [mntA] + ARUE_c34080 [mntB] + ARUE_c34100 [mntC] (relation type not given)
  Coelichelin/Fe-enterobactin is linked to the complex of ARUE_c05290 [fagD]/ARUE_c38990 [fagD] + ARUE_c03590 [fepD]/ARUE_c05280 [fepD]/ARUE_c38980 [fepD] + ARUE_c03610 [fepC]/ARUE_c05260 [fepC]/ARUE_c38960 [fepC] + ARUE_c03600 [fepG]/ARUE_c05270 [fepG]/ARUE_c38970 [fepG] (relation type not given)
  Fe(III)hydroxamate is linked to the complex of ARUE_c21690 [fhuD] + ARUE_c21700 [fhuB] + ARUE_c21680 [fhuC] (relation type not given)
  D-Glucose/D-Mannose is linked to ugpC1 (relation type not given)
  Adenosine/Inosine/Uridine is linked to the complex of ARUE_c11890 [bmpA] + yufQ + yufO + yufP (relation type not given)
  AI-2/D-Ribose/D-Xylose is linked to the complex of rbsA1 group (rbsA1, rbsA2, rbsA3, rbsA4) + rbsC1/rbsC2/rbsC3 + rbsB1/rbsB2/rbsB3 (relation type not given)
  Biotin is linked to the complex of ARUE_c22680 [bioN] + ARUE_c22690 [bioM] + ARUE_c22700 [bioY] (relation type not given)
  Biotin is linked to the complex of ARUE_c38060 [ecfT] + ARUE_c22700 [bioY] (relation type not given)
  sn-Glycerol 3-phosphate is linked to the complex of ugpC2 + yesQ2/ugpE + ugpA1/ugpA2 + ugpB/ARUE_c19290 [ugpB] (relation type not given)

Genes
  ARUE_232p01220: putative binding protein [K15553]
  ARUE_c13560: putative ABC-type sulfonate transport system [K15553]
  ARUE_c32360: putative ABC transporter, substrate-binding protein, aliphatic sulfonates family [K15553]
  ARUE_232p01200: putative ABC transporter permease protein [K15554]
  ssuC1 (ARUE_c13550): putative aliphatic sulfonates transport permease protein SsuC [K15554]
  ARUE_c32340: putative nitrate/sulfonate ABC transporter, permease protein [K15554]
  ARUE_232p01210: putative ATP-binding protein [K15555; EC 7.6.2.14]
  ssuB (ARUE_c13540): aliphatic sulfonates import ATP-binding protein SsuB [K15555; EC 7.6.2.14]
  ARUE_c32350: putative nitrate/sulfonate ABC transporter, ATP binding protein [K15555; EC 7.6.2.14]
  modA (ARUE_c36610): molybdate-binding protein [K02020]
  modB (ARUE_c36600): molybdenum transport system permease protein ModB [K02018]
  modC (ARUE_c36590): molybdenum import ATP-binding protein ModC [K02017; EC 7.3.2.5]
  ARUE_c07060: putative Fe(3+)-binding extracellular protein [K02012]
  ARUE_c20500: extracellular solute-binding domain protein [K02012]
  ARUE_c07050: putative Fe(3+)-transport system, permease protein [K02011]
  ARUE_c20490: putative ABC transporter permease protein [K02011]
  ARUE_c07040: putative Fe(3+) transport system, ATP binding protein [K02010; EC 7.2.2.7]
  ARUE_c20480: ABC transporter, ATP-binding protein [K02010; EC 7.2.2.7]
  osmF (ARUE_c06120): putative osmoprotectant uptake system substrate-binding protein OsmF [K05845]
  proX (ARUE_c29680): glycine betaine/choline-binding protein of an ABC-type transport system [K05845]
  ARUE_c39800: ABC transporter, substrate binding component [K05845]
  yehY (ARUE_c06090): putative osmoprotectant uptake system permease protein YehY [K05846]
  opuBB (ARUE_c06110): choline transport system permease protein OpuBB [K05846]
  proZ (ARUE_c29690): ABC-type proline/glycine betaine transport systems, permease component [K05846]
  proW (ARUE_c29700): ABC-type proline/glycine betaine transport systems, permease component [K05846]
  ARUE_c39810: proline/glycine/betaine transporer, permease component [K05846]
  ARUE_c39820: ABC transporter, permease component [K05846]
  opuCA1 (ARUE_c06100): glycine betaine/carnitine/choline transport ATP-binding protein OpuCA [K05847; EC 7.6.2.9]
  opuCA2 (ARUE_c29710): glycine betaine/carnitine/choline transport ATP-binding protein OpuCA [K05847; EC 7.6.2.9]
  ARUE_c39830: glycine betaine/carnitine/choline transport ATP-binding protein, OpuCA-like protein [K05847; EC 7.6.2.9]
  ugpC1 (ARUE_c08820): sn-glycerol-3-phosphate import ATP-bindingprotein UgpC [K10112; EC 7.5.2.-]
  malE (ARUE_c08710): maltose-binding protein MalE [K15770]
  malF (ARUE_c08720): maltose transport system permease protein MalF [K15771]
  ganQ (ARUE_c08730): putative arabinogalactan oligomer transport system permease protein GanQ [K15772]
  yurO1 (ARUE_c04120): putative ABC transporter extracellular-binding protein YurO [K10117]
  ARUE_c08970: putative extracellular sugar-binding protein [K10117]
  yurO2 (ARUE_c14530): putative ABC transporter extracellular-binding protein YurO [K10117]
  ARUE_c17680: extracellular solute-binding protein family 1 [K10117]
  ARUE_c18500: putative secreted sugar-binding protein [K10117]
  ARUE_c31620: extracellular solute-binding domain protein [K10117]
  yurN1 (ARUE_c04130): putative ABC transporter permease protein YurN [K10118]
  yurN4 (ARUE_c08960): putative ABC transporter permease protein YurN [K10118]
  yurN5 (ARUE_c14520): putative ABC transporter permease protein YurN [K10118]
  ARUE_c17690: putative sugar ABC transporter, permease protein [K10118]
  ARUE_c18480: putative sugar ABC transporter, permease protein [K10118]
  msmF (ARUE_c31610): multiple sugar-binding transport system permease protein MsmF [K10118]
  yurM1 (ARUE_c04140): putative ABC transporter permease protein YurM [K10119]
  yurM3 (ARUE_c08950): putative ABC transporter permease protein YurM [K10119]
  ARUE_c14510: putative ABC transporter permease protein [K10119]
  ARUE_c17700: putative sugar ABC transporter, permease protein [K10119]
  ARUE_c18490: putative sugar ABC transporter, permease protein [K10119]
  msmG (ARUE_c31600): multiple sugar-binding transport system permease protein MsmG [K10119]
  aglE (ARUE_c04280): alpha-glucosides-binding extracellular protein AglE [K10232]
  aglF (ARUE_c04290): alpha-glucoside transport system permease protein AglF [K10233]
  aglG (ARUE_c04300): alpha-glucoside transport system permease protein AglG [K10234]
  ARUE_c10820: extracellular solute-binding domain protein [K17318]
  lplA (ARUE_c13720): putative lipoprotein LplA [K17318]
  lplB1 (ARUE_c10800): protein LplB [K17319]
  lplB2 (ARUE_c13700): protein LplB [K17319]
  lplC (ARUE_c10810): protein LplC [K17320]
  ytcP (ARUE_c13710): putative ABC transporter permease protein YtcP [K17320]
  ARUE_c36170: putative ABC transporter-binding protein [K10236]
  ARUE_c36160: putative ABC transporter permease protein [K10237]
  ARUE_c36150: putative ABC transporter permease protein [K10238]
  ARUE_c05800: putative extracellular solute-binding domain protein [K10200]
  yurN2 (ARUE_c05810): putative ABC transporter permease protein YurN [K10201]
  yurM2 (ARUE_c05820): putative ABC transporter permease protein YurM [K10202]
  ARUE_c00860: putative extracellular sugar-binding protein [K10240]
  lacF1 (ARUE_c00850): lactose transport system permease protein LacF [K10241]
  araQ1 (ARUE_c00840): L-arabinose transport system permease protein AraQ [K10242]
  ARUE_c42370: putative extracellular sugar-binding protein [K17329]
  ARUE_c42360: putative ABC transporter permease protein [K17330]
  ARUE_c42350: putative ABC transporter permease protein y4oR [K17331]
  chvE (ARUE_c05020): multiple sugar-binding extracellular receptor ChvE [K10546]
  ARUE_c11490: sugar-binding extracellular receptor protein of ABC transporter system [K10546]
  xylH1 (ARUE_c05040): xylose transport system permease protein XylH [K10547]
  xylH2 (ARUE_c11500): xylose transport system permease protein XylH [K10547]
  araG1 (ARUE_c05030): L-arabinose transport ATP-binding protein AraG [K10548; EC 7.5.2.-]
  araG2 (ARUE_c11510): L-arabinose transport ATP-binding protein AraG [K10548; EC 7.5.2.-]
  ARUE_c11890: putative basic membrane lipoprotein [K07335]
  yufP (ARUE_c11910): putative ABC transporter permease protein YufP [K23535]
  yufQ (ARUE_c11920): putative ABC transporter permease protein YufQ [K23536]
  yufO (ARUE_c11900): putative ABC transporter ATP-binding protein YufO [K23537]
  rbsB1 (ARUE_c08260): D-ribose-binding extracellular protein RbsB [K10439]
  rbsB2 (ARUE_c18200): D-ribose-binding protein RbsB [K10439]
  rbsB3 (ARUE_c20210): D-ribose-binding protein RbsB [K10439]
  rbsC1 (ARUE_c08280): ribose transport system permease protein RbsC [K10440]
  rbsC2 (ARUE_c18190): ribose transport system permease protein RbsC [K10440]
  rbsC3 (ARUE_c20200): ribose transport system permease protein RbsC [K10440]
  rbsA1 (ARUE_c08270): ribose import ATP-binding protein RbsA [K10441; EC 7.5.2.7]
  rbsA2 (ARUE_c18180): ribose import ATP-binding protein RbsA [K10441; EC 7.5.2.7]
  rbsA3 (ARUE_c20240): ribose import ATP-binding protein RbsA [K10441; EC 7.5.2.7]
  rbsA4 (ARUE_c22780): ribose import ATP-binding protein RbsA [K10441; EC 7.5.2.7]
  ARUE_c19290: putative ABC transporter substrate-binding protein [K05813]
  ugpB (ARUE_c30750): sn-glycerol-3-phosphate-binding extracellular protein UgpB [K05813]
  ugpA1 (ARUE_c19260): sn-glycerol-3-phosphate transport system permease protein UgpA [K05814]
  ugpA2 (ARUE_c30730): sn-glycerol-3-phosphate transport system permease protein UgpA [K05814]
  yesQ2 (ARUE_c19250): putative ABC transporter permease protein YesQ [K05815]
  ugpE (ARUE_c30740): sn-glycerol-3-phosphate transport system permease protein UgpE [K05815]
  ugpC2 (ARUE_c19300): sn-glycerol-3-phosphate import ATP-bindingprotein UgpC [K05816; EC 7.6.2.10]
  pstS (ARUE_c01890): phosphate-binding protein PstS [K02040]
  pstC (ARUE_c01900): phosphate transport system permease protein PstC [K02037]
  pstA (ARUE_c01910): phosphate transport system permease protein PstA [K02038]
  pstB (ARUE_c01920): phosphate import ATP-binding protein PstB [K02036; EC 7.3.2.1]
  phnD (ARUE_c11410): phosphate-binding protein of phosphonate ABC transporter PhnD [K02044]
  phnE (ARUE_c11390): putative phosphonates transport system permease protein PhnE [K02042]
  phnC (ARUE_c11400): phosphonates import ATP-binding protein PhnC [K02041; EC 7.3.2.2]
  gluB (ARUE_c29390): glutamate-binding protein [K10005]
  glnM1 (ARUE_c29400): putative glutamine ABC transporter permease protein GlnM [K10006]
  gluD (ARUE_c29410): glutamate transport system permease protein GluD [K10007]
  gluA (ARUE_c29380): glutamate transport ATP-binding protein GluA [K10008; EC 7.4.2.1]
  tcyA (ARUE_c09840): L-cystine-binding protein TcyA [K02424]
  tcyB (ARUE_c09830): L-cystine transport system permease protein TcyB [K10009]
  tcyC1 (ARUE_c09820): L-cystine import ATP-binding protein TcyC [K10010; EC 7.4.2.1]
  braC (ARUE_c12070): branched-chain amino acid ABC transporter BraC [K01999]
  ARUE_c12120: inner-membrane translocator [K01997]
  braE (ARUE_c12110): high-affinity branched-chain amino acid transport system permease protein BraE [K01998]
  livG (ARUE_c12100): putative branched-chain amino acid transport ATP-binding protein LivG [K01995]
  braG (ARUE_c12090): high-affinity branched-chain amino acid transport ATP-binding protein BraG [K01996]
  oppA (ARUE_c29580): oligopeptide-binding protein OppA [K15580]
  dppB2 (ARUE_c29560): dipeptide transport system permease protein DppB [K15581]
  oppC (ARUE_c29550): oligopeptide transport system permease protein OppC [K15582]
  gsiA3 (ARUE_c29540): glutathione import ATP-binding protein GsiA [K10823, K15583]
  ARUE_c40170: hypothetical protein [K13889]
  ARUE_c40200: putative peptide transport permease protein [K13890]
  ARUE_c40190: putative peptide transport permease protein [K13891]
  ARUE_c40180: putative ABC transporter ATP-binding protein [K13892]
  ARUE_c05290: Fe3+-siderophore binding protein [K25286]
  ARUE_c38990: Fe3+-siderophore binding protein, FepB family [K25286]
  ARUE_c03590: Fe3+-siderophore ABC transporter, transmembrane subunit [K23186]
  ARUE_c05280: Fe3+-siderophore ABC transporter, transmembrane subunit [K23186]
  ARUE_c38980: Fe3+-siderophore ABC transporter, permease subunit [K23186]
  ARUE_c03600: Fe3+-siderophore ABC transporter, transmembrane subunit [K23187]
  ARUE_c05270: Fe3+-siderophoreABC transporter, transmembrane subunit [K23187]
  ARUE_c38970: Fe3+-siderophore ABC transporter, permease subunit [K23187]
  ARUE_c03610: Fe3+-siderophore ABC transporter, ATP-binding protein [K23188; EC 7.2.2.17, 7.2.2.-]
  ARUE_c05260: Fe3+-siderophore ABC transporter, ATP-binding protein [K23188; EC 7.2.2.17, 7.2.2.-]
  ARUE_c38960: Fe3+-siderophore ABC transporter, ATP-binding protein [K23188; EC 7.2.2.17, 7.2.2.-]
  ARUE_c21690: Fe3+-siderophore binding protein, FhuD family [K23227]
  ARUE_c21700: Fe3+-hydroxamate ABC transporter, permease subunit [K23228]
  ARUE_c21680: Fe3+-siderophore ABC transporter, ATP-binding protein [K10829; EC 7.2.2.16]
  ARUE_c34100: metal-binding extracellular protein interacting with ABC transporter [K11601]
  ARUE_c34080: permease component of ABC-type metal cation transporter [K11602]
  ARUE_c34090: ATPase component of ABC-type metal cation transporter [K11603; EC 7.2.2.5]
  ARUE_c22700: putative BioY family protein [K03523]
  ARUE_c22680: putative cobalt transport protein [K16783]
  ARUE_c22690: putative ABC transporter ATP-binding protein [K16784; EC 7.6.2.-]
  ARUE_c38060: putative cobalt transport protein [K16785]
  ARUE_c24840: putative ABC transporter, integral membrane protein [K11051]
  yfiL (ARUE_c24830): putative ABC transporter ATP-binding protein YfiL [K11050]
  ARUE_c11660: putative ABC-2 type transporter [K09694]
  nodJ (ARUE_c11670): nodulation protein J [K09694]
  nodI1 (ARUE_c11650): Nod factor export ATP-binding protein I [K09695]
  ARUE_c43150: putative ABC transporter, permease protein [K09813]
  ARUE_c43160: ATPase component of putative ABC transporter [K09814; EC 7.6.2.-]
  ftsX (ARUE_c28110): cell division protein FtsX [K09811]
  ftsE (ARUE_c28120): cell division ATP-binding protein FtsE [K09812]
  ARUE_c10170: ABC transporter ATP-binding protein [K18887]
  ARUE_c35830: ABC transporter ATP-binding protein [K18887]
  ARUE_c10180: ABC transporter ATP-binding protein [K18888]
  ARUE_c35820: ABC transporter ATP-binding protein [K18888]
  cydD (ARUE_c16740): ATP-binding/permease protein CydD [K16014]
  tlrC (ARUE_c34050): tylosin resistance ATP-binding protein TlrC [K18230]
